One subsystem of No description (dengxiao01/model_contorl), a genome-scale metabolic model of Leptospira interrogans serovar Lai str. 56601: 4 reactions and 4 genes.
The model file names no subsystems; reactions are grouped by the subsystem or pathway that their identifiers have in BiGG, VMH, KEGG or MetaCyc, so a group may be only a fragment of its pathway.

- D-glyceraldehyde 3-phosphate <=> dihydroxyacetone phosphate in the generic compartment 1. mnxr146574 (EC 5.3.1.1), encoded by tpiA;LA_1696.
- beta-D-fructose 1,6-bisphosphate + H2O <=> beta-D-fructose 6-phosphate + phosphate in the generic compartment 1. mnxr147046 (EC 3.1.3.11), encoded by fbp;LA_2226.
- (2R)-3-phospho-glyceroyl phosphate + ADP <=> ATP + (2R)-3-phosphoglycerate in the generic compartment 1. mnxr191159 (EC 2.7.2.10, 2.7.2.3), encoded by pgk;LA_1703.
- (2R)-2-phosphoglycerate <=> phosphoenolpyruvate + H2O in the generic compartment 1. mnxr97932 (EC 4.2.1.11), encoded by eno;LA_1951.

Subsystem: Glycolysis / Gluconeogenesis